Path2Models BMID000000141565: Fructose and mannose metabolism
Organism: Treponema succinifaciens (strain ATCC 33096 / DSM 2489 / 6091)
17 reactions and 17 genes.
The model assigns no subsystems; reactions are grouped by the KEGG pathway of their KEGG reaction, so a group may be only a fragment of its pathway. Arrows are two-way because the pipeline did not curate directions.

reaction | equation | compartment | EC | gene rule | PMID
MNXR2184_i: D-fructose-1,6-bisphosphate D-glyceraldehyde-3-phosphate-lyase (glycerone-phosphate-forming) | D-fructofuranose 1,6-bisphosphate(4-) <=> D-glyceraldehyde 3-phosphate + glycerone phosphate | intracellular | 4.1.2.13 | TRESU_RS05340 or MetaCyc_GHSS_1071_MONOMER | -
MNXR5115_i: D-glyceraldehyde-3-phosphate aldose-ketose-isomerase | glycerone phosphate <=> D-glyceraldehyde 3-phosphate | intracellular | 5.3.1.1 | tpiA or MetaCyc_GHSS_982_MONOMER | -
MNXR2185_i: D-Fructose 1-phosphate D-glyceraldehyde-3-phosphate-lyase | D-glyceraldehyde + glycerone phosphate <=> D-fructofuranose 1-phosphate(2-) | intracellular | 4.1.2.13 | TRESU_RS05340 or MetaCyc_GHSS_1071_MONOMER | -
MNXR2194_i: L-Fuculose-1-phosphate lactaldehyde-lyase | (S)-lactaldehyde + glycerone phosphate <=> L-fuculose 1-phosphate(2-) | intracellular | 4.1.2.17 | - | -
MNXR2193_i: ATP:L-fuculose 1-phosphotransferase | H(+) + L-fuculose 1-phosphate(2-) + ADP <=> L-fuculose + ATP | intracellular | 2.7.1.51 | MetaCyc_GHSS_1312_MONOMER | -
MNXR2192_i: L-fucose aldose-ketose-isomerase | L-fuculose <=> L-fucose | intracellular | 5.3.1.25, 5.3.1.3 | MetaCyc_GHSS_2393_MONOMER | -
MNXR39694_i: ATP:D-fructose-6-phosphate 1-phosphotransferase | H(+) + D-fructofuranose 1,6-bisphosphate(4-) + ADP <=> ATP + beta-D-fructofuranose 6-phosphate(2-) | intracellular | 2.7.1.11 | TRESU_RS01740 or TRESU_RS11210 or MetaCyc_GHSS_346_MONOMER or MetaCyc_GHSS_2247_MONOMER | -
MNXR35952_i: ATP:D-fructose 6-phosphotransferase | H(+) + ADP + beta-D-fructofuranose 6-phosphate(2-) <=> beta-D-fructofuranose + ATP | intracellular | 2.7.1.1, 2.7.1.4 | TRESU_RS07970 or TRESU_RS04730 | -
MNXR59201_i: alpha-D-Glucose aldose-ketose-isomerase | alpha-D-glucose <=> beta-D-fructofuranose | intracellular | 5.3.1.5 | xylA | -
MNXR35641_i: D-mannose-6-phosphate aldose-ketose-isomerase | beta-D-fructofuranose 6-phosphate(2-) <=> D-mannopyranose 6-phosphate(2-) | intracellular | 5.3.1.8 | TRESU_RS09400 or MetaCyc_GHSS_1888_MONOMER | -
MNXR2949_i: ATP:D-mannose 6-phosphotransferase | H(+) + D-mannopyranose 6-phosphate(2-) + ADP <=> D-mannopyranose + ATP | intracellular | 2.7.1.1, 2.7.1.7 | TRESU_RS07970 | -
MNXR15097_i: Protein-N(pai)-phosphohistidine:sugar N(pai)-phosphotransferase | 2 H(+) + D-mannopyranose 6-phosphate(2-) + Protein histidine <=> D-mannopyranose + Protein N(pi)-phospho-L-histidine | intracellular | 2.7.1.69 | TRESU_RS07970 | -
MNXR4351_i: D-mannose 6-phosphate 1,6-phosphomutase | alpha-D-mannose 1-phosphate(2-) <=> D-mannopyranose 6-phosphate(2-) | intracellular | 5.4.2.8 | MetaCyc_GHSS_647_MONOMER | -
MNXR39683_i: D-Fructose-1,6-bisphosphate 1-phosphohydrolase | H2O + D-fructofuranose 1,6-bisphosphate(4-) <=> beta-D-fructofuranose 6-phosphate(2-) + phosphate | intracellular | 3.1.3.11 | TRESU_RS01740 or TRESU_RS11210 | -
MNXR39690_i: diphosphate:D-fructose-6-phosphate 1-phosphotransferase | H(+) + D-fructofuranose 1,6-bisphosphate(4-) + phosphate <=> diphosphate(3-) + beta-D-fructofuranose 6-phosphate(2-) | intracellular | 2.7.1.90 | TRESU_RS01740 or TRESU_RS11210 | -
MNXR3412_i: GTP:alpha-D-mannose-1-phosphate guanylyltransferase | H(+) + GTP + alpha-D-mannose 1-phosphate(2-) <=> diphosphate(3-) + GDP-alpha-D-mannose | intracellular | 2.7.7.13 | MetaCyc_GHSS_1291_MONOMER | -
MNXR15054_i: R02438 | L-rhamnofuranose <=> L-rhamnopyranose | intracellular | - | - | -